Lactobacillus gasseri SV-16A-US (Tjmoutinho/Lactobacillus): Transport
Organism: Lactobacillus gasseri
96 reactions and 63 genes.
The model file names no subsystems; reactions are grouped by the subsystem or pathway that their identifiers have in BiGG, VMH, KEGG or MetaCyc, so a group may be only a fragment of its pathway.

- 2 H+ [cytosol] + H2 [cytosol] + Ubiquinone-8 [cytosol] → 2 H+ [extracellular] + Ubiquinol-8 [cytosol]. hydrogenase (ubiquinone-8: 2 protons) (EC 1.18.99.1), encoded by 575604_._3_._peg_._1617.
- H2O [cytosol] + ATP [cytosol] + L-methionine R-oxide [extracellular] → ADP [cytosol] + Phosphate [cytosol] + H+ [cytosol] + L-methionine R-oxide [cytosol]. L-methionine R-oxide transport via ABC system, encoded by 575604_._3_._peg_._280 and 575604_._3_._peg_._282.
- H2O [cytosol] + ATP [cytosol] + Pb [cytosol] → ADP [cytosol] + Phosphate [cytosol] + H+ [cytosol] + Pb [extracellular]. Lead (Pb+2) ABC transporter, encoded by 575604_._3_._peg_._1577 or 575604_._3_._peg_._418.
- Glycine [extracellular] + H+ [extracellular] ⇌ Glycine [cytosol] + H+ [cytosol]. glycine transport in/out via proton symport (EC 2.A.3.1.-), encoded by 575604_._3_._peg_._1085 or 575604_._3_._peg_._1450.
- H2O [cytosol] + ATP [cytosol] + L-alanylglycine [extracellular] → ADP [cytosol] + Phosphate [cytosol] + H+ [cytosol] + L-alanylglycine [cytosol]. oligopeptide-transporting ATPase (EC 3.6.3.23, 3.A.1.5.-), encoded by 575604_._3_._peg_._213 or 575604_._3_._peg_._215 or 575604_._3_._peg_._212 or (575604_._3_._peg_._1782 or 575604_._3_._peg_._216 or 575604_._3_._peg_._217).
- H2O [cytosol] + ATP [cytosol] + ala-L-Thr-L [extracellular] → ADP [cytosol] + Phosphate [cytosol] + H+ [cytosol] + ala-L-Thr-L [cytosol]. Dipeptide transport via ABC system (ala-thr) (EC 3.A.1.5.-), encoded by 575604_._3_._peg_._213 or 575604_._3_._peg_._215 or 575604_._3_._peg_._212 or (575604_._3_._peg_._1782 or 575604_._3_._peg_._216 or 575604_._3_._peg_._217).
- H2O [cytosol] + ATP [cytosol] + ala-L-glu-L [extracellular] → ADP [cytosol] + Phosphate [cytosol] + H+ [cytosol] + ala-L-glu-L [cytosol]. Dipeptide transport via ABC system (ala-glu) (EC 3.A.1.5.-), encoded by 575604_._3_._peg_._213 or 575604_._3_._peg_._215 or 575604_._3_._peg_._212 or (575604_._3_._peg_._1782 or 575604_._3_._peg_._216 or 575604_._3_._peg_._217).
- Phosphoenolpyruvate [cytosol] + Salicin [extracellular] ⇌ Pyruvate [cytosol] + Salicin-6P [cytosol]. salicin transport via PEP:Pyr PTS, encoded by (575604_._3_._peg_._1691 or 575604_._3_._peg_._1779) and (575604_._3_._peg_._1691 or 575604_._3_._peg_._1779) and (575604_._3_._peg_._1691 or 575604_._3_._peg_._1779) and 575604_._3_._peg_._864.
- Phosphoenolpyruvate [cytosol] + GLUM [extracellular] ⇌ Pyruvate [cytosol] + D-Glucosamine phosphate [cytosol]. D-glucosamine transport via PEP:Pyr PTS, encoded by 575604_._3_._peg_._864.
- Phosphoenolpyruvate [cytosol] + D-Fructose [extracellular] ⇌ Pyruvate [cytosol] + D-fructose-1-phosphate [cytosol]. D-fructose transport via PEP:Pyr PTS, encoded by 575604_._3_._peg_._1720 and 575604_._3_._peg_._1720 and 575604_._3_._peg_._1720 and 575604_._3_._peg_._864.
- Phosphoenolpyruvate [cytosol] + D-Mannitol [extracellular] ⇌ Pyruvate [cytosol] + D-mannitol-1-phosphate [cytosol]. mannitol transport via PEP:Pyr PTS, encoded by 575604_._3_._peg_._864.
- Phosphoenolpyruvate [cytosol] + Maltose [extracellular] ⇌ Pyruvate [cytosol] + maltose-6-phosphate [cytosol]. maltose transport via PEP:Pyr PTS, encoded by 575604_._3_._peg_._864.
- Phosphoenolpyruvate [cytosol] + Sucrose [extracellular] ⇌ Pyruvate [cytosol] + 6-Phosphosucrose [cytosol]. sucrose transport via PEP:Pyr PTS, encoded by (575604_._3_._peg_._1138 or 575604_._3_._peg_._1668) and (575604_._3_._peg_._1138 or 575604_._3_._peg_._1668) and 575604_._3_._peg_._864.
- Phosphoenolpyruvate [cytosol] + Dulcose [extracellular] ⇌ Pyruvate [cytosol] + Galactitol 1-phosphate [cytosol]. Galactitol transport via PEP:Pyr PTS, encoded by (575604_._3_._peg_._1623 or 575604_._3_._peg_._1926) and 575604_._3_._peg_._864.
- Phosphoenolpyruvate [cytosol] + N-Acetyl-D-glucosamine [extracellular] ⇌ Pyruvate [cytosol] + N-Acetyl-D-glucosamine 6-phosphate [cytosol]. N-Acetyl-D-glucosamine transport via PEP:Pyr PTS, encoded by 575604_._3_._peg_._864.
- Phosphoenolpyruvate [cytosol] + Ursin [extracellular] ⇌ Pyruvate [cytosol] + Arbutin-6P [cytosol]. arbutin transport via PEP:Pyr PTS, encoded by (575604_._3_._peg_._1691 or 575604_._3_._peg_._1779) and (575604_._3_._peg_._1691 or 575604_._3_._peg_._1779) and (575604_._3_._peg_._1691 or 575604_._3_._peg_._1779) and 575604_._3_._peg_._864.
- Phosphoenolpyruvate [cytosol] + LACT [extracellular] ⇌ Pyruvate [cytosol] + Lactose-6-phosphate [cytosol]. Lactose transport via PEP:Pyr PTS, encoded by (575604_._3_._peg_._1191 or 575604_._3_._peg_._47) or (575604_._3_._peg_._1192 or 575604_._3_._peg_._46) or (575604_._3_._peg_._1191 or 575604_._3_._peg_._47).
- Phosphoenolpyruvate [cytosol] + Sorbitol [extracellular] ⇌ Pyruvate [cytosol] + Sorbitol 6-phosphate [cytosol]. D-sorbitol transport via PEP:Pyr PTS, encoded by 575604_._3_._peg_._864.
- Phosphoenolpyruvate [cytosol] + D-Mannose [extracellular] ⇌ Pyruvate [cytosol] + D-mannose-6-phosphate [cytosol]. D-mannose transport via PEP:Pyr PTS, encoded by 575604_._3_._peg_._1653 or ((575604_._3_._peg_._1596 or 575604_._3_._peg_._1651) and (575604_._3_._peg_._1596 or 575604_._3_._peg_._1651 or 575604_._3_._peg_._64) and 575604_._3_._peg_._1652 and 575604_._3_._peg_._864).
- D-Glucose [extracellular] + Phosphoenolpyruvate [cytosol] ⇌ Pyruvate [cytosol] + D-glucose-6-phosphate [cytosol]. D-glucose transport via PEP:Pyr PTS, encoded by 575604_._3_._peg_._864.
- Phosphoenolpyruvate [cytosol] + TRHL [extracellular] ⇌ Pyruvate [cytosol] + Trehalose 6-phosphate [cytosol]. trehalose transport via PEP:Pyr PTS, encoded by 575604_._3_._peg_._83 and 575604_._3_._peg_._83 and 575604_._3_._peg_._864.
- Phosphoenolpyruvate [cytosol] + CELB [extracellular] ⇌ Pyruvate [cytosol] + cellobiose 6-phoshate [cytosol]. cellobiose transport via PEP:Pyr PTS, encoded by ((575604_._3_._peg_._118 or 575604_._3_._peg_._1355 or 575604_._3_._peg_._1362 or 575604_._3_._peg_._1773 or 575604_._3_._peg_._987) and 575604_._3_._peg_._1357) or 575604_._3_._peg_._1356.
- H2O [cytosol] + ATP [cytosol] + Cd2+ [cytosol] → ADP [cytosol] + Phosphate [cytosol] + H+ [cytosol] + Cd2+ [extracellular]. Cadmium-translocating P-type ATPase (EC 3.6.3.3, 3.6.3.46, 3.A.3.-.-), encoded by 575604_._3_._peg_._1577 or 575604_._3_._peg_._418.
- H2O [cytosol] + ATP [cytosol] + Glycerol-3-phosphate [extracellular] → ADP [cytosol] + Phosphate [cytosol] + H+ [cytosol] + Glycerol-3-phosphate [cytosol]. ATP phosphohydrolase (glycerol-3-phosphate-importing) (EC 3.6.3.20, 7.6.2.j), encoded by 575604_._3_._peg_._1807.
- H2O [cytosol] → H2O [extracellular]. H2Ot5, no gene assigned.
- H2O [cytosol] + ATP [cytosol] + Cys-Gly [extracellular] → ADP [cytosol] + Phosphate [cytosol] + H+ [cytosol] + Cys-Gly [cytosol]. oligopeptide-transporting ATPase (EC 3.6.3.23, 3.A.1.5.-), encoded by 575604_._3_._peg_._213 or 575604_._3_._peg_._215 or 575604_._3_._peg_._212 or (575604_._3_._peg_._1782 or 575604_._3_._peg_._216 or 575604_._3_._peg_._217).
- H2O [cytosol] + ATP [cytosol] + Gly-Met [extracellular] → ADP [cytosol] + Phosphate [cytosol] + H+ [cytosol] + Gly-Met [cytosol]. oligopeptide-transporting ATPase (EC 3.6.3.23, 3.A.1.5.-), encoded by 575604_._3_._peg_._213 or 575604_._3_._peg_._215 or 575604_._3_._peg_._212 or (575604_._3_._peg_._1782 or 575604_._3_._peg_._216 or 575604_._3_._peg_._217).
- H2O [cytosol] + ATP [cytosol] + Phosphate [extracellular] ⇌ ADP [cytosol] + 2 Phosphate [cytosol] + H+ [cytosol]. phosphate-transporting ATPase (EC 3.6.3.27, 3.A.1.7.-, 7.3.2.1), encoded by (575604_._3_._peg_._98 or 575604_._3_._peg_._99) and 575604_._3_._peg_._95 and 575604_._3_._peg_._96 and 575604_._3_._peg_._97.
- H2O [cytosol] + ATP [cytosol] + L-Methionine [extracellular] → ADP [cytosol] + Phosphate [cytosol] + L-Methionine [cytosol] + H+ [cytosol]. nonpolar-amino-acid-transporting ATPase (EC 3.6.3.22), encoded by 575604_._3_._peg_._280 and 575604_._3_._peg_._282.
- 0.5 O2 [cytosol] + 2.5 H+ [cytosol] + Ubiquinol-8 [cytosol] → H2O [cytosol] + 2.5 H+ [extracellular] + Ubiquinone-8 [cytosol]. cytochrome oxidase bo3 (ubiquinol-8: 2.5 protons), encoded by 575604_._3_._peg_._1616 and 575604_._3_._peg_._1617.
- H2O [cytosol] + ATP [cytosol] + Zn2+ [extracellular] → ADP [cytosol] + Phosphate [cytosol] + Zn2+ [cytosol] + H+ [cytosol]. zinc transport via ABC system (EC 3.A.1.15.-, 7.2.2.s), encoded by 575604_._3_._peg_._1728.
- H2O [cytosol] + ATP [cytosol] + ala-L-asp-L [extracellular] → ADP [cytosol] + Phosphate [cytosol] + H+ [cytosol] + ala-L-asp-L [cytosol]. oligopeptide-transporting ATPase (EC 3.6.3.23, 3.A.1.5.-), encoded by 575604_._3_._peg_._213 or 575604_._3_._peg_._215 or 575604_._3_._peg_._212 or (575604_._3_._peg_._1782 or 575604_._3_._peg_._216 or 575604_._3_._peg_._217).
- H2O [cytosol] + ATP [cytosol] + Gly-Phe [extracellular] → ADP [cytosol] + Phosphate [cytosol] + H+ [cytosol] + Gly-Phe [cytosol]. Gly-Phe ABC transporters (EC 3.A.1.5.-), encoded by 575604_._3_._peg_._213 or 575604_._3_._peg_._215 or 575604_._3_._peg_._212 or (575604_._3_._peg_._1782 or 575604_._3_._peg_._216 or 575604_._3_._peg_._217).
- H+ [extracellular] + D-Serine [extracellular] ⇌ H+ [cytosol] + D-Serine [cytosol]. D-serine transport via proton symport (EC 2.A.3.1.-), encoded by 575604_._3_._peg_._1085 or 575604_._3_._peg_._1450.
- L-Glutamate [extracellular] + GABA [cytosol] ⇌ L-Glutamate [cytosol] + GABA [extracellular]. 4-aminobutyrate/glutamate antiport, encoded by 575604_._3_._peg_._1508.
- L-Serine [extracellular] + H+ [extracellular] ⇌ L-Serine [cytosol] + H+ [cytosol]. SERt2 (EC 2.A.42.-.-), encoded by 575604_._3_._peg_._1085 or 575604_._3_._peg_._1450.
- H2O [cytosol] + ATP [cytosol] + D-Methionine [extracellular] → ADP [cytosol] + Phosphate [cytosol] + H+ [cytosol] + D-Methionine [cytosol]. D-methionine transport via ABC system (EC 7.4.2.j), encoded by 575604_._3_._peg_._280 and 575604_._3_._peg_._282.
- H2O [cytosol] + ATP [cytosol] + Butyro-betaine [extracellular] → ADP [cytosol] + Phosphate [cytosol] + H+ [cytosol] + Butyro-betaine [cytosol]. Butyro-betaine ABC transport, encoded by 575604_._3_._peg_._127 and 575604_._3_._peg_._128 and 575604_._3_._peg_._128.
- H2O [cytosol] + ATP [cytosol] + Gly-Cys [extracellular] → ADP [cytosol] + Phosphate [cytosol] + H+ [cytosol] + Gly-Cys [cytosol]. Gly-Cys ABC transporters (EC 3.A.1.5.-), encoded by 575604_._3_._peg_._213 or 575604_._3_._peg_._215 or 575604_._3_._peg_._212 or (575604_._3_._peg_._1782 or 575604_._3_._peg_._216 or 575604_._3_._peg_._217).
- H+ [extracellular] + XAN [extracellular] ⇌ H+ [cytosol] + XAN [cytosol]. Xanthine ion-coupled transport (EC 2.A.40.-.-), encoded by 575604_._3_._peg_._1323.
- H2O [cytosol] + ATP [cytosol] + Gly-Gln [extracellular] → ADP [cytosol] + Phosphate [cytosol] + H+ [cytosol] + Gly-Gln [cytosol]. oligopeptide-transporting ATPase (EC 3.6.3.23, 3.A.1.5.-), encoded by 575604_._3_._peg_._213 or 575604_._3_._peg_._215 or 575604_._3_._peg_._212 or (575604_._3_._peg_._1782 or 575604_._3_._peg_._216 or 575604_._3_._peg_._217).
- H+ [extracellular] + Riboflavin [extracellular] ⇌ H+ [cytosol] + Riboflavin [cytosol]. riboflavin transport in via proton symport, encoded by 575604_._3_._peg_._326.
- H+ [extracellular] + D-Alanine [extracellular] ⇌ H+ [cytosol] + D-Alanine [cytosol]. D-alanine transport via proton symport (EC 2.A.3.1.-), encoded by (575604_._3_._peg_._1085 or 575604_._3_._peg_._1450) or (575604_._3_._peg_._1085 or 575604_._3_._peg_._1450).
- L-Malate [extracellular] + Na+ [extracellular] ⇌ L-Malate [cytosol] + Na+ [cytosol]. Na+/malate symporter, encoded by 575604_._3_._peg_._52.
- H+ [extracellular] + L-Malate [extracellular] ⇌ H+ [cytosol] + L-Malate [cytosol]. Maltose permease MAL31 (EC 2.A.56.-.-), encoded by 575604_._3_._peg_._52.
- H2O [cytosol] + ATP [cytosol] + BET [extracellular] → ADP [cytosol] + Phosphate [cytosol] + H+ [cytosol] + BET [cytosol]. Glycine betaine transport via ABC system (EC 3.A.1.12.-), encoded by (575604_._3_._peg_._127 and 575604_._3_._peg_._128 and 575604_._3_._peg_._128) or 575604_._3_._peg_._127.
- H2O [cytosol] + ATP [cytosol] + Gly-Tyr [extracellular] → ADP [cytosol] + Phosphate [cytosol] + H+ [cytosol] + Gly-Tyr [cytosol]. Gly-Try ABC transporters (EC 3.A.1.5.-), encoded by 575604_._3_._peg_._213 or 575604_._3_._peg_._215 or 575604_._3_._peg_._212 or (575604_._3_._peg_._1782 or 575604_._3_._peg_._216 or 575604_._3_._peg_._217).
- H2O [cytosol] + ATP [cytosol] + fe3 [extracellular] → ADP [cytosol] + Phosphate [cytosol] + H+ [cytosol] + fe3 [cytosol]. ATP phosphohydrolase (ferric-ion-transporting) (EC 3.6.3.30, 7.2.2.e), no gene assigned.
- H+ [cytosol] + Na+ [extracellular] ⇌ H+ [extracellular] + Na+ [cytosol]. Proton sodium antiport, encoded by 575604_._3_._peg_._1631 or 575604_._3_._peg_._1631.
- Co2+ [cytosol] ⇌ Co2+ [extracellular]. cobalt transport in/out via permease (no H+), encoded by 575604_._3_._peg_._1545.
- H2O [cytosol] + ATP [cytosol] + ARSENOBETAINE [extracellular] → ADP [cytosol] + Phosphate [cytosol] + H+ [cytosol] + ARSENOBETAINE [cytosol]. arsenobetaine transport in via ABC system, encoded by 575604_._3_._peg_._127 and 575604_._3_._peg_._128 and 575604_._3_._peg_._128.
- H2O [cytosol] + ATP [cytosol] + L-Methionine S-oxide [extracellular] → ADP [cytosol] + Phosphate [cytosol] + H+ [cytosol] + L-Methionine S-oxide [cytosol]. L-methionine S-oxide transport via ABC system, encoded by 575604_._3_._peg_._280 and 575604_._3_._peg_._282.
- 2-Oxoglutarate [extracellular] + H+ [extracellular] ⇌ 2-Oxoglutarate [cytosol] + H+ [cytosol]. Transport of a-ketoglutarate, extracellular (EC 2.A.1.6.-), encoded by 575604_._3_._peg_._52.
- H2O [cytosol] + ATP [cytosol] + Hg2+ [cytosol] → ADP [cytosol] + Phosphate [cytosol] + H+ [cytosol] + Hg2+ [extracellular]. Mercury (Hg+2) ABC transporter, encoded by 575604_._3_._peg_._1577 or 575604_._3_._peg_._418.
- H2O [cytosol] + ATP [cytosol] + Ala-Leu [extracellular] → ADP [cytosol] + Phosphate [cytosol] + H+ [cytosol] + Ala-Leu [cytosol]. oligopeptide-transporting ATPase (EC 3.6.3.23, 3.A.1.5.-), encoded by 575604_._3_._peg_._213 or 575604_._3_._peg_._215 or 575604_._3_._peg_._212 or (575604_._3_._peg_._1782 or 575604_._3_._peg_._216 or 575604_._3_._peg_._217).
- H2O [cytosol] + ATP [cytosol] + gly-asp-L [extracellular] → ADP [cytosol] + Phosphate [cytosol] + H+ [cytosol] + gly-asp-L [cytosol]. oligopeptide-transporting ATPase (EC 3.6.3.23), encoded by 575604_._3_._peg_._213 or 575604_._3_._peg_._215 or 575604_._3_._peg_._212 or (575604_._3_._peg_._1782 or 575604_._3_._peg_._216 or 575604_._3_._peg_._217).
- 0.5 O2 [cytosol] + 2 H+ [cytosol] + Menaquinol 8 [cytosol] → H2O [cytosol] + 2 H+ [extracellular] + Menaquinone 8 [cytosol]. cytochrome oxidase bd (menaquinol-8: 2 protons), encoded by 575604_._3_._peg_._1617 or 575604_._3_._peg_._1616.
- H2O [cytosol] + ATP [cytosol] + D-Ribose [extracellular] → ADP [cytosol] + Phosphate [cytosol] + H+ [cytosol] + D-Ribose [cytosol]. monosaccharide-transporting ATPase (EC 3.6.3.17), encoded by 575604_._3_._peg_._481.
- H+ [extracellular] + HYXN [extracellular] ⇌ H+ [cytosol] + HYXN [cytosol]. Hypoxanthine ion-coupled transport, encoded by 575604_._3_._peg_._1584 or 575604_._3_._peg_._1586 or 575604_._3_._peg_._1589.
- H2O [cytosol] + ATP [cytosol] + crotonobetaine [extracellular] → ADP [cytosol] + Phosphate [cytosol] + H+ [cytosol] + crotonobetaine [cytosol]. Crotono-betaine ABC transport, encoded by 575604_._3_._peg_._127 and 575604_._3_._peg_._128 and 575604_._3_._peg_._128.
- H2O [cytosol] + ATP [cytosol] + gly-pro-L [extracellular] → ADP [cytosol] + Phosphate [cytosol] + H+ [cytosol] + gly-pro-L [cytosol]. Dipeptide transport via ABC system (gly-pro-L) (EC 3.A.1.5.-), encoded by 575604_._3_._peg_._213 or 575604_._3_._peg_._215 or 575604_._3_._peg_._212 or (575604_._3_._peg_._1782 or 575604_._3_._peg_._216 or 575604_._3_._peg_._217).
- H2O [cytosol] + ATP [cytosol] + Gly-Leu [extracellular] → ADP [cytosol] + Phosphate [cytosol] + H+ [cytosol] + Gly-Leu [cytosol]. Gly-Leu ABC transporters (EC 3.A.1.5.-), encoded by 575604_._3_._peg_._213 or 575604_._3_._peg_._215 or 575604_._3_._peg_._212 or (575604_._3_._peg_._1782 or 575604_._3_._peg_._216 or 575604_._3_._peg_._217).
- O2 [extracellular] ⇌ O2 [cytosol]. O2 transport via diffusion, no gene assigned.
- H2O [cytosol] + ATP [cytosol] + gly-glu-L [extracellular] → ADP [cytosol] + Phosphate [cytosol] + H+ [cytosol] + gly-glu-L [cytosol]. Dipeptide transport via ABC system (gly-glu), encoded by 575604_._3_._peg_._213 or 575604_._3_._peg_._215 or 575604_._3_._peg_._212 or (575604_._3_._peg_._1782 or 575604_._3_._peg_._216 or 575604_._3_._peg_._217).
- H2O [cytosol] + ATP [cytosol] + Ala-Gln [extracellular] → ADP [cytosol] + Phosphate [cytosol] + H+ [cytosol] + Ala-Gln [cytosol]. oligopeptide-transporting ATPase (EC 3.6.3.23, 3.A.1.5.-), encoded by 575604_._3_._peg_._213 or 575604_._3_._peg_._215 or 575604_._3_._peg_._212 or (575604_._3_._peg_._1782 or 575604_._3_._peg_._216 or 575604_._3_._peg_._217).
- H+ [extracellular] + Uracil [extracellular] ⇌ H+ [cytosol] + Uracil [cytosol]. Uracil permease (EC 2.A.40.-.-), encoded by 575604_._3_._peg_._36.
- H2O [cytosol] + ATP [cytosol] + met-L-ala-L [extracellular] → ADP [cytosol] + Phosphate [cytosol] + H+ [cytosol] + met-L-ala-L [cytosol]. Dipeptide transport via ABC system (met-ala) (EC 3.A.1.5.-), encoded by 575604_._3_._peg_._213 or 575604_._3_._peg_._215 or 575604_._3_._peg_._212 or (575604_._3_._peg_._1782 or 575604_._3_._peg_._216 or 575604_._3_._peg_._217).
- H2O [cytosol] + ATP [cytosol] + gly-asn-L [extracellular] → ADP [cytosol] + Phosphate [cytosol] + H+ [cytosol] + gly-asn-L [cytosol]. Dipeptide transport via ABC system (gly-asn) (EC 3.A.1.5.-), encoded by 575604_._3_._peg_._213 or 575604_._3_._peg_._215 or 575604_._3_._peg_._212 or (575604_._3_._peg_._1782 or 575604_._3_._peg_._216 or 575604_._3_._peg_._217).
- K+ [extracellular] ⇌ K+ [cytosol]. Potassium uptake (EC 1.A.1.-.-), encoded by 575604_._3_._peg_._1102.
- H2O [cytosol] + ATP [cytosol] + Ala-His [extracellular] → ADP [cytosol] + Phosphate [cytosol] + H+ [cytosol] + Ala-His [cytosol]. oligopeptide-transporting ATPase (EC 3.6.3.23, 3.A.1.5.-), encoded by 575604_._3_._peg_._213 or 575604_._3_._peg_._215 or 575604_._3_._peg_._212 or (575604_._3_._peg_._1782 or 575604_._3_._peg_._216 or 575604_._3_._peg_._217).
- H2O [cytosol] + ATP [cytosol] + Thiamin [extracellular] → ADP [cytosol] + Phosphate [cytosol] + H+ [cytosol] + Thiamin [cytosol]. thiamine transport via ABC system (EC 7.6.2.p), encoded by 575604_._3_._peg_._1483 and 575604_._3_._peg_._1484.
- CO2 [extracellular] ⇌ CO2 [cytosol]. CO2 transporter via diffusion, no gene assigned.
- Sulfate [extracellular] + H+ [extracellular] → Sulfate [cytosol] + H+ [cytosol]. sulfate transport in via proton symport (EC 2.A.53.-.-), no gene assigned.
- H2O [cytosol] + ATP [cytosol] + meso-2,6-Diaminopimelate [extracellular] → ADP [cytosol] + Phosphate [cytosol] + H+ [cytosol] + meso-2,6-Diaminopimelate [cytosol]. M-diaminopimelic acid ABC transport (EC 7.4.2.-), no gene assigned.
- H+ [extracellular] + Folate [extracellular] → H+ [cytosol] + Folate [cytosol]. folate transport via proton simport, no gene assigned.
- H+ [extracellular] + L-Valine [extracellular] → H+ [cytosol] + L-Valine [cytosol]. L-valine transport in via proton symport, no gene assigned.
- H+ [extracellular] + L-Isoleucine [extracellular] → H+ [cytosol] + L-Isoleucine [cytosol]. Branched chain amino acid:H+ symporter (Isoleucine), no gene assigned.
- H2O [cytosol] + ATP [cytosol] + Spermidine [extracellular] → ADP [cytosol] + Phosphate [cytosol] + H+ [cytosol] + Spermidine [cytosol]. spermidine transport via ABC system (EC 3.6.3.31), no gene assigned.
- H+ [extracellular] + Putrescine [extracellular] → H+ [cytosol] + Putrescine [cytosol]. Transport of putrescine, extracellular, no gene assigned.
- Mn2+ [extracellular] + H+ [extracellular] → Mn2+ [cytosol] + H+ [cytosol]. manganese transport in via proton symport (EC 2.A.55.-.-), no gene assigned.
- H+ [extracellular] + ocdca [extracellular] → H+ [cytosol] + ocdca [cytosol]. Octadecanoate transport via proton symport, no gene assigned.
- Nicotinamide ribonucleotide [extracellular] → Nicotinamide ribonucleotide [cytosol]. NMN permease, no gene assigned.
- PAN [extracellular] + Na+ [extracellular] → PAN [cytosol] + Na+ [cytosol]. Pantothenate sodium symporter, no gene assigned.
- L-Lysine [extracellular] + H+ [extracellular] → L-Lysine [cytosol] + H+ [cytosol]. L-lysine reversible transport via proton symport, no gene assigned.
- L-Tryptophan [extracellular] + H+ [extracellular] → L-Tryptophan [cytosol] + H+ [cytosol]. L-tryptophan transport in via proton symport (EC 2.A.3.1.-), no gene assigned.
- NAD [cytosol] + 2.8 H+ [extracellular] + 2-Demethylmenaquinol 8 [cytosol] → NADH [cytosol] + 3.8 H+ [cytosol] + 2-Demethylmenaquinone 8 [cytosol]. NADH dehydrogenase (demethylmenaquinone-8 & 2.8 protons) (EC 1.6.5.3), no gene assigned.
- H2O [cytosol] + ATP [cytosol] + Heme [extracellular] → ADP [cytosol] + Phosphate [cytosol] + Heme [cytosol] + H+ [cytosol]. Heme transport via ABC system, no gene assigned.
- Menaquinone 7 [extracellular] → Menaquinone 7 [cytosol]. Menaquinone transport, no gene assigned.
- Cl- [extracellular] → Cl- [cytosol]. chlorideion transport out via diffusion, no gene assigned.
- Ca2+ [extracellular] + H+ [cytosol] → Ca2+ [cytosol] + H+ [extracellular]. calcium transport in/out via proton antiporter (EC 2.A.19.-.-), no gene assigned.
- H2O [cytosol] + ATP [cytosol] + Cu2+ [extracellular] → ADP [cytosol] + Phosphate [cytosol] + Cu2+ [cytosol] + H+ [cytosol]. Copper transport via ABC system, encoded by 575604_._3_._peg_._1577 or 575604_._3_._peg_._418.
- H2O [cytosol] + ATP [cytosol] + Cu2+ [cytosol] → ADP [cytosol] + Phosphate [cytosol] + Cu2+ [extracellular] + H+ [cytosol]. Copper-transporting ATPase (EC 3.6.3.-, 3.6.3.4, 3.A.3.-.-), encoded by 575604_._3_._peg_._1577 or 575604_._3_._peg_._418.
- L-Arginine [extracellular] + Ornithine [cytosol] ⇌ L-Arginine [cytosol] + Ornithine [extracellular]. arginine/ornithine antiporter, encoded by 575604_._3_._peg_._101.
- Ornithine [extracellular] → Ornithine [cytosol]. ornithine transport via diffusion (extracellular to periplasm), no gene assigned.
- H2O [cytosol] + ATP [cytosol] + Mg [extracellular] → ADP [cytosol] + Phosphate [cytosol] + H+ [cytosol] + Mg [cytosol]. Mg2+-importing ATPase (EC 3.6.3.2, 7.2.2.m), no gene assigned.
- Mg [cytosol] ⇌ Mg [extracellular]. magnesium transport in/out via permease (no H+) (EC 1.A.35.-.-), encoded by 575604_._3_._peg_._1545.

Genes: 575604_._3_._peg_._1617, 575604_._3_._peg_._280, 575604_._3_._peg_._282, 575604_._3_._peg_._1577, 575604_._3_._peg_._418, 575604_._3_._peg_._1085, 575604_._3_._peg_._1450, 575604_._3_._peg_._213, 575604_._3_._peg_._215, 575604_._3_._peg_._212, 575604_._3_._peg_._1782, 575604_._3_._peg_._216, 575604_._3_._peg_._217, 575604_._3_._peg_._1691, 575604_._3_._peg_._1779, 575604_._3_._peg_._864, 575604_._3_._peg_._1720, 575604_._3_._peg_._1807, 575604_._3_._peg_._101, 575604_._3_._peg_._98, 575604_._3_._peg_._99, 575604_._3_._peg_._95, 575604_._3_._peg_._96, 575604_._3_._peg_._97, 575604_._3_._peg_._1616, 575604_._3_._peg_._1728, 575604_._3_._peg_._1138, 575604_._3_._peg_._1668, 575604_._3_._peg_._1623, 575604_._3_._peg_._1926, 575604_._3_._peg_._1508, 575604_._3_._peg_._127, 575604_._3_._peg_._128, 575604_._3_._peg_._1191, 575604_._3_._peg_._47, 575604_._3_._peg_._1192, 575604_._3_._peg_._46, 575604_._3_._peg_._1323, 575604_._3_._peg_._326, 575604_._3_._peg_._52, 575604_._3_._peg_._1653, 575604_._3_._peg_._1596, 575604_._3_._peg_._1651, 575604_._3_._peg_._64, 575604_._3_._peg_._1652, 575604_._3_._peg_._1631, 575604_._3_._peg_._1545, 575604_._3_._peg_._83, 575604_._3_._peg_._481, 575604_._3_._peg_._1584, 575604_._3_._peg_._1586, 575604_._3_._peg_._1589, 575604_._3_._peg_._36, 575604_._3_._peg_._1102, 575604_._3_._peg_._1483, 575604_._3_._peg_._1484, 575604_._3_._peg_._118, 575604_._3_._peg_._1355, 575604_._3_._peg_._1362, 575604_._3_._peg_._1773, 575604_._3_._peg_._987, 575604_._3_._peg_._1357, 575604_._3_._peg_._1356